adlupulone and adhumulone biosynthesis in an organism or community that the file does not name
Subsystem of filtered-Reactions.tbl (DriesClose/Validation-PaRMMoSaHN), a genome-scale metabolic model of an organism or community that the file does not name. It holds 3 reactions.

1. Acetate:CoA ligase (AMP-forming) (rxn00175_c0), EC 6.2.1.1
   ATP + CoA + Acetate → H+ + AMP + PPi + Acetyl-CoA  (cytosol)

2. ATP:acetate adenylyltransferase (rxn00226_c0), EC 6.2.1.1
   ATP + Acetate → PPi + Acetyl adenylate  (cytosol)

3. acetyl adenylate:CoA acetyltransferase (rxn00176_c0), EC 6.2.1.1
   CoA + Acetyl adenylate → H+ + AMP + Acetyl-CoA  (cytosol)